One subsystem of GCF_916862475 (apachecolab/GEM-Generation-Pipeline), a genome-scale metabolic model of an organism or community that the file does not name: 3 reactions and 3 genes.
The model file names no subsystems; reactions are grouped by the subsystem or pathway that their identifiers have in BiGG, VMH, KEGG or MetaCyc, so a group may be only a fragment of its pathway.

reaction | equation | compartment | EC | gene rule | PMID
4 amino 5 hydroxymethyl 2 methylpyrimidine synthetase | 5-amino-1-(5-phospho-D-ribosyl)imidazole + 2 H+ → 4-Amino-5-hydroxymethyl-2-methylpyrimidine + Glycolaldehyde + Phosphate | cytosol | - | WP_228941351.1 | -
Thiazole synthesis from xylulose | L-Cysteine + 1-deoxy-D-xylulose + Oxidized ferredoxin + L-Tyrosine → 4-Hydroxy-benzyl alcohol + 4-Methyl-5-(2-hydroxyethyl)-thiazole + CO2 + Reduced ferredoxin + H2O + 2 H+ + Ammonium + Pyruvate | cytosol | - | WP_228941354.1 | -
Thiamine diphosphokinase | ATP + Thiamin → AMP + H+ + Thiamine diphosphate | cytosol | 2.7.6.2 | WP_228943247.1 | -

Genes: WP_228941351.1, WP_228941354.1, WP_228943247.1

Subsystem: Thiamine metabolism